SRR9275023.asm1 (Gibbons-Lab/2021_microbiome_course_data): Reactions with no subsystem
Organism: an organism or community that the file does not name
48 reactions and 30 genes.

- Nicotinamide adenine dinucleotide - reduced + Phenylacetaldehyde <-> Nicotinamide adenine dinucleotide + Phenylethyl alcohol in the cytosol. Aryl alcohol dehydrogenase, encoded by k141_70_61.
- 3'-Phosphoadenylylselenate + Reduced thioredoxin -> 2 H+ + Adenosine 3',5'-bisphosphate + Selenite + Oxidized thioredoxin in the cytosol. Phosphoadenylyl selenate reductase  thioredoxin, encoded by k141_20_14.
- 5-amino-1-(5-phospho-D-ribosyl)imidazole + S-Adenosyl-L-methionine -> 4-Amino-2-methyl-5-phosphomethylpyrimidine + Carbon monoxide + 5'-Deoxyadenosine + Formate + H+ + L-Methionine in the cytosol. Phosphomethylpyrimidine synthase, encoded by k141_57_173.
- 4-Amino-2-methyl-5-phosphomethylpyrimidine + ATP -> 2-Methyl-4-amino-5-hydroxymethylpyrimidine diphosphate + ADP + H+ in the cytosol. 4-amino-5-hydroxymethyl-2-methylpyrimidine 5-phosphotransferase (ATP), no gene assigned.
- 0.000223 10-Formyltetrahydrofolate + 0.513689 L-Alanine + 0.000223 S-Adenosyl-L-methionine + 0.295792 L-Arginine + 0.241055 L-Asparagine + 0.241055 L-Aspartate + 54.1248 ATP + 0.005205 Calcium + 0.005205 Chloride + 0.000576 Coenzyme A + 0.0001 Co2+ + 0.133508 CTP + 0.000709 Copper + 0.09158 L-Cysteine + 0.026166 DATP + 0.027017 DCTP + 0.027017 DGTP + 0.026166 DTTP + 0.000223 Flavin adenine dinucleotide oxidized + 0.006715 Fe2+ + 0.007808 Iron (Fe3+) + 0.26316 L-Glutamine + 0.26316 L-Glutamate + 0.612638 Glycine + 0.215096 GTP + 48.6015 H2O + 0.094738 L-Histidine + 0.290529 L-Isoleucine + 0.195193 Potassium + 0.450531 L-Leucine + 0.343161 L-Lysine + 0.153686 L-Methionine + 0.008675 Magnesium + 0.000223 5,10-Methylenetetrahydrofolate + 0.000691 Manganese + 0.0001 Menaquinol 8 + 0.001831 Nicotinamide adenine dinucleotide + 0.000447 Nicotinamide adenine dinucleotide phosphate + 0.185265 L-Phenylalanine + 0.221055 L-Proline + 0.000223 Pyridoxal 5'-phosphate + 0.000223 Riboflavin C17H20N4O6 + 0.215792 L-Serine + 0.004338 Sulfate + 0.000223 5,6,7,8-Tetrahydrofolate + 0.000223 Thiamine diphosphate + 0.253687 L-Threonine + 0.056843 L-Tryptophan + 0.137896 L-Tyrosine + 0.1 Undecaprenyl-diphospho-N-acetylmuramoyl-(N-acetylglucosamine)-L-ala-D-glu-meso-2,6-diaminopimeloyl-D-ala-D-ala + 0.144104 UTP + 0.423162 L-Valine + 0.000341 Zinc -> 53.95 ADP + 53.95 H+ + 53.9457 Phosphate + 0.773903 Diphosphate in the cytosol. Biomass reaction, no gene assigned.
- 5-amino-1-(5-phospho-D-ribosyl)imidazole + ATP + CO2 + H2O -> 5-Carboxyamino-1-(5-phospho-D-ribosyl)imidazole + ADP + 2 H+ + Phosphate in the cytosol. Phosphoribosylaminoimidazole carboxylase, encoded by k141_72_43.
- 5-Carboxyamino-1-(5-phospho-D-ribosyl)imidazole -> 5-amino-1-(5-phospho-D-ribosyl)imidazole-4-carboxylate in the cytosol. Phosphoribosylaminoimidazole carboxymutase, encoded by k141_72_42.
- Chorismate + Ammonia -> Anthranilate + H2O + Pyruvate in the cytosol. Anthranilate synthase (NH3), encoded by k141_31_34 and k141_8_25.
- 2 H+ + Pyruvate + Thiamine diphosphate -> 2-(alpha-Hydroxyethyl)thiamine diphosphate + CO2 in the cytosol. Pyruvate acetaldehydetransferase (decarboxylating), encoded by k141_41_52 and k141_41_53.
- 2-(alpha-Hydroxyethyl)thiamine diphosphate + 2-Oxobutanoate -> (S)-2-Aceto-2-hydroxybutanoate + H+ + Thiamine diphosphate in the cytosol. 2-aceto-2-hydroxybutanoate synthase, encoded by k141_41_52 and k141_41_53.
- 2-(alpha-Hydroxyethyl)thiamine diphosphate <-> Acetaldehyde + Thiamine diphosphate in the cytosol. PDC, no gene assigned.
- 2-(alpha-Hydroxyethyl)thiamine diphosphate + Pyruvate -> (S)-2-Acetolactate + H+ + Thiamine diphosphate in the cytosol. Acetolactate synthase, encoded by k141_41_52 and k141_41_53.
- L-Asparagine + H2O -> L-Aspartate + H+ + Ammonia in the cytosol. L-asparaginase, encoded by k141_72_30.
- L-Aspartate + H2O + O2 -> Hydrogen peroxide + H+ + Ammonia + Oxaloacetate in the cytosol. L-aspartate oxidase (deaminating; oxaloacetate), encoded by k141_55_78.
- Creatinine + H2O -> Creatine cytosol in the cytosol. Creatinine amidohydrolase (EC 3.5.2.10), encoded by k141_57_74.
- ATP + Ammonia + UTP -> ADP + CTP + H+ + Phosphate in the cytosol. CTP synthase (NH3), encoded by k141_32_179.
- L-Cysteine + H+ + Nicotinamide adenine dinucleotide phosphate - reduced -> L-Alanine + Hydrogen sulfide + Nicotinamide adenine dinucleotide phosphate in the cytosol. Cysteine lyase (nadph), encoded by k141_32_174.
- N2-Formyl-N1-(5-phospho-D-ribosyl)glycinamide + 2 H+ + 5,6,7,8-Tetrahydrofolate -> N1-(5-Phospho-D-ribosyl)glycinamide + H2O + 5,10-Methenyltetrahydrofolate in the cytosol. FGFT, encoded by k141_72_69.
- Flavodoxin (oxidized) - obsolete + H+ + Nicotinamide adenine dinucleotide phosphate - reduced -> Flavodoxin (reduced) - obsolete + Nicotinamide adenine dinucleotide phosphate in the cytosol. Flavodoxin reductase (NADPH) (EC 1.19.1.1), no gene assigned.
- D-Galactose <-> Alpha D galactose in the cytosol. Aldose 1 epimerase, no gene assigned.
- Alpha D galactose + ATP -> ADP + Alpha-D-Galactose 1-phosphate + H+ in the cytosol. Galactokinase, encoded by k141_20_29.
- ATP + L-Glutamate + Ammonia -> ADP + L-Glutamine + Phosphate in the cytosol. Glutamine synthetase, encoded by k141_60_5.
- ATP + L-Glutamate + TRNA (Glu) -> AMP + L-Glutamyl-tRNA(Glu) + Diphosphate in the cytosol. Glutamyl tRNA synthetase, encoded by k141_73_80.
- Glycine + H2O + O2 -> Glyoxylate + Hydrogen peroxide + H+ + Ammonia in the cytosol. Glycine oxidase, encoded by k141_17_4.
- Glutaredoxin (oxidized) + 2 Reduced glutathione -> Glutaredoxin (reduced) + Oxidized glutathione in the cytosol. Glutaredoxin reductase (EC 1.8.4.2), no gene assigned.
- H+ + Bicarbonate <-> Carbonic acid in the cytosol. Carboxylic acid dissociation, spontaneous (no gene).
- L-Histidinol + Nicotinamide adenine dinucleotide -> 2 H+ + L-Histidinal + Nicotinamide adenine dinucleotide - reduced in the cytosol. Histidinol dehydrogenase, encoded by k141_55_4.
- H2O + L-Histidinal + Nicotinamide adenine dinucleotide -> H+ + L-Histidine + Nicotinamide adenine dinucleotide - reduced in the cytosol. Histidinal dehydrogenase, encoded by k141_55_4.
- H2O + 4 Porphobilinogen -> 4 H+ + Hydroxymethylbilane + 4 Ammonia in the cytosol. Hydroxymethylbilane synthase, no gene assigned.
- 2-C-methyl-D-erythritol 2,4-cyclodiphosphate + 2 Reduced ferredoxin + H+ -> 2 Oxidized ferredoxin + 1-hydroxy-2-methyl-2-(E)-butenyl 4-diphosphate + H2O in the cytosol. 2C-methyl-D-erythritol 2,4 cyclodiphosphate dehydratase (FRDX), encoded by k141_57_156.
- Hydrogen peroxide + H+ + Nicotinamide adenine dinucleotide - reduced -> 2 H2O + Nicotinamide adenine dinucleotide in the cytosol. NADH peroxidase (EC 1.11.1.1), encoded by k141_22_12 or k141_69_40 or (k141_22_12 and k141_22_13).
- 6 Reduced ferredoxin + 7 H+ + Nitrite -> 6 Oxidized ferredoxin + 2 H2O + Ammonia in the cytosol. Ferredoxin-Nitrite Reductase, no gene assigned.
- H+ + Nicotinamide adenine dinucleotide - reduced + O2 -> Hydrogen peroxide + Nicotinamide adenine dinucleotide in the cytosol. NADH oxidase (EC 1.6.3.1, 1.6.3.3), encoded by k141_69_40.
- Farnesyl diphosphate + 4 Isopentenyl diphosphate -> All-trans-Heptaprenyl diphosphate + 4 Diphosphate in the cytosol. Prenyl transferase, encoded by k141_55_128.
- L-Threonine -> 2-Oxobutanoate + H+ + Ammonia in the cytosol. L-threonine deaminase, encoded by k141_54_54.
- C'-(3-Indolyl)-glycerol 3-phosphate -> Glyceraldehyde 3-phosphate + Indole in the cytosol. Tryptophan synthase, encoded by k141_58_91 and k141_58_92.
- Indole + L-Serine <-> H2O + L-Tryptophan in the cytosol. Tryptophan synthase, encoded by k141_58_91 and k141_58_92.
- Indolepyruvate + L-Phenylalanine <-> Phenylpyruvate + L-Tryptophan in the cytosol. Aromatic amino acid aminotransferase phenylalanine, encoded by k141_53_7.
- 4-Methyl-2-oxopentanoate + L-Phenylalanine <-> L-Leucine + Phenylpyruvate in the cytosol. Aromatic amino acid aminotransferase phenylalanine, encoded by k141_53_7.
- 4-Methyl-2-oxopentanoate + L-Tryptophan <-> Indolepyruvate + L-Leucine in the cytosol. Aromatic amino acid aminotransferase tryptophan, encoded by k141_53_7.
- (S)-3-Methyl-2-oxopentanoate + L-Tryptophan <-> L-Isoleucine + Indolepyruvate in the cytosol. Aromatic amino acid aminotransferase tryptophan, encoded by k141_53_7.
- (S)-3-Methyl-2-oxopentanoate + L-Phenylalanine <-> L-Isoleucine + Phenylpyruvate in the cytosol. Aromatic amino acid aminotransferase phenylalanine, encoded by k141_53_7.
- (S)-3-Methyl-2-oxopentanoate + L-Tyrosine <-> 3-(4-Hydroxyphenyl)pyruvate + L-Isoleucine in the cytosol. Aromatic amino acid aminotransferase tyrosine, encoded by k141_53_7.
- 4-Methyl-2-oxopentanoate + L-Tyrosine <-> 3-(4-Hydroxyphenyl)pyruvate + L-Leucine in the cytosol. Aromatic amino acid aminotransferase tyrosine, encoded by k141_53_7.
- Phenylpyruvate + L-Tyrosine <-> 3-(4-Hydroxyphenyl)pyruvate + L-Phenylalanine in the cytosol. Aromatic amino acid aminotransferase tyrosine, encoded by k141_53_7.
- Indolepyruvate + L-Tyrosine <-> 3-(4-Hydroxyphenyl)pyruvate + L-Tryptophan in the cytosol. Aromatic amino acid aminotransferase tyrosine, encoded by k141_53_7.
- O2 + L-Phenylalanine -> CO2 + H2O + 2 Phenylacetamide in the cytosol. L-phenylalanine oxidoreductase (decarboxylating), no gene assigned.
- H2O + 2 Phenylacetamide -> H+ + Ammonia + Phenylacetic acid in the cytosol. Amidase, encoded by k141_23_54.

Genes: k141_70_61, k141_41_52, k141_41_53, k141_20_14, k141_57_173, k141_72_43, k141_72_42, k141_23_54, k141_31_34, k141_8_25, k141_72_30, k141_55_78, k141_57_74, k141_32_179, k141_32_174, k141_72_69, k141_20_29, k141_60_5, k141_73_80, k141_17_4, k141_55_4, k141_57_156, k141_22_12, k141_69_40, k141_22_13, k141_55_128, k141_54_54, k141_58_91, k141_58_92, k141_53_7